# De Novo Triacylglycerol Biosynthesis TG(20:3(5Z,8Z,11Z)/20:3(5Z,8Z,11Z)/20:3(8Z,11Z,14Z)) (SMP0067845, PW068855)

Organism: Mus musculus
Category: Metabolic

## Description
A triglyceride (TG, triacylglycerol, TAG, or triacylglyceride) is an ester derived from glycerol and three fatty acids. Triglycerides are the main constituents of body fat in humans and other animals, as well as vegetable fat. They are also present in the blood to enable the bidirectional transference of adipose fat and blood glucose from the liver, and are a major component of human skin oils (Wikipedia). De novo biosynthesis of triglycerides is also known as the phosphatidic acid pathway, and it is mainly associated with the liver and adipose tissue. All membrane-localized enzymes are coloured dark green in the image. First, dihydroxyacetone phosphate (or glycerone phosphate) from glycolysis is used by the cytosolic enzyme glycerol-3-phosphate dehydrogenase [NAD(+)] to synthesize sn-glycerol 3-phosphate. Second, the mitochondrial outer membrane enzyme glycerol-3-phosphate acyltransferase esterifies an acyl-group to the sn-1 position of sn-glycerol 3-phosphate to form 1-acyl-sn-glycerol 3-phosphate (lysophosphatidic acid or LPA). The next three steps are localized to the endoplasmic reticulum membrane. The enzyme 1-acyl-sn-glycerol-3-phosphate acyltransferase converts LPA into phosphatidic acid (1,2-diacyl-sn-glycerol 3-phosphate) by esterifying an acyl-group to the sn-2 position of the glycerol backbone. Next, magnesium-dependent phosphatidate phosphatase catalyzes the conversion of phosphatidic acid into diacylglycerol. Last, the enzyme diacylglycerol O-acyltransferase synthesizes triacylglycerol from diacylglycerol and a fatty acyl-CoA.

## Steps
1. NADH + Dihydroxyacetone phosphate + Hydrogen Ion => NAD + Glycerol 3-phosphate; catalyst: Glycerol-3-phosphate dehydrogenase [NAD(+)], cytoplasmic (Gpd1)
2. Meadoyl-CoA + Glycerol 3-phosphate => Coenzyme A + LPA(20:3(5Z,8Z,11Z)/0:0); catalyst: Glycerol-3-phosphate acyltransferase 1, mitochondrial (Gpam)
3. Transport: LPA(20:3(5Z,8Z,11Z)/0:0) [Mitochondrial Outer Membrane] => LPA(20:3(5Z,8Z,11Z)/0:0) [Endoplasmic Reticulum Membrane]
4. Meadoyl-CoA + LPA(20:3(5Z,8Z,11Z)/0:0) => Coenzyme A + PA(20:3(5Z,8Z,11Z)/20:3(5Z,8Z,11Z)); catalyst: 1-acyl-sn-glycerol-3-phosphate acyltransferase beta (Agpat2)
5. Water + PA(20:3(5Z,8Z,11Z)/20:3(5Z,8Z,11Z)) => DG(20:3(5Z,8Z,11Z)/20:3(5Z,8Z,11Z)/0:0) + Phosphate; catalyst: Phosphatidate phosphatase LPIN1 (Lpin1)
6. DG(20:3(5Z,8Z,11Z)/20:3(5Z,8Z,11Z)/0:0) + Dihomo-gamma-Linolenoyl-CoA => Coenzyme A + TG(20:3(5Z,8Z,11Z)/20:3(5Z,8Z,11Z)/20:3(8Z,11Z,14Z)); catalyst: Diacylglycerol O-acyltransferase 1 (Dgat1)

## Linked pathways
Glycolysis via Dihydroxyacetone phosphate

## Proteins
Diacylglycerol O-acyltransferase 1 (Dgat1, Q9Z2A7); Glycerol-3-phosphate acyltransferase 1, mitochondrial (Gpam, Q61586); Phosphatidate phosphatase LPIN1 (Lpin1, Q91ZP3); 1-acyl-sn-glycerol-3-phosphate acyltransferase beta (Agpat2, Q8K3K7); Glycerol-3-phosphate dehydrogenase [NAD(+)], cytoplasmic (Gpd1, P13707)

## Metabolites
Coenzyme A; DG(20:3(5Z,8Z,11Z)/20:3(5Z,8Z,11Z)/0:0); Dihomo-gamma-Linolenoyl-CoA; Dihydroxyacetone phosphate; Glycerol 3-phosphate; Hydrogen Ion; LPA(20:3(5Z,8Z,11Z)/0:0); Meadoyl-CoA; NAD; NADH; PA(20:3(5Z,8Z,11Z)/20:3(5Z,8Z,11Z)); Phosphate; TG(20:3(5Z,8Z,11Z)/20:3(5Z,8Z,11Z)/20:3(8Z,11Z,14Z)); Water